One subsystem of L_lactis_NZ9000 (DriesClose/Validation-PaRMMoSaHN), a genome-scale metabolic model of an organism or community that the file does not name: 44 reactions and 7 genes.

1. 2,5-dioxopentanoate:NADP+ 5-oxidoreductase, EC 1.2.1.3, 1.1.1.70
   H2O + NADP + 2,5-Dioxopentanoate <-> 2 H+ + 2-Oxoglutarate + NADPH  (cytosol)
   Genes: KDHFCO_12640

2. Ethanol:NAD+ oxidoreductase, EC 1.1.1.1
   NAD + Ethanol <-> H+ + NADH + Acetaldehyde  (cytosol)
   Genes: KDHFCO_04990 or KDHFCO_12640

3. Acetaldehyde:NAD+ oxidoreductase, EC 1.2.1.3, 1.1.1.70
   H2O + NAD + Acetaldehyde -> 2 H+ + NADH + Acetate  (cytosol)
   Genes: KDHFCO_12640

4. Acetate:CoA ligase (AMP-forming), EC 6.2.1.1
   ATP + CoA + Acetate -> PPi + H+ + AMP + Acetyl-CoA  (cytosol)

5. ATP:acetate adenylyltransferase, EC 6.2.1.1
   ATP + Acetate -> PPi + Acetyl adenylate  (cytosol)

6. acetyl adenylate:CoA acetyltransferase, EC 6.2.1.1
   CoA + Acetyl adenylate -> H+ + AMP + Acetyl-CoA  (cytosol)

7. 3-aminopropanal:NAD+ oxidoreductase, EC 1.2.1.3, 1.1.1.70
   2 H+ + NADH + beta-Alanine <-> H2O + NAD + 3-Aminopropanal  (cytosol)
   Genes: KDHFCO_12640

8. Glycerol:NAD+ oxidoreductase, EC 1.1.1.1
   NAD + Glycerol <-> H+ + NADH + D-Glyceraldehyde  (cytosol)
   Genes: KDHFCO_01455 or KDHFCO_01865 or KDHFCO_04990 or KDHFCO_06540 or KDHFCO_10675 or KDHFCO_12640

9. D-Glyceraldehyde:NAD+ oxidoreductase, EC 1.2.1.3, 1.1.1.70
   H2O + NAD + D-Glyceraldehyde -> 2 H+ + NADH + Glycerate  (cytosol)
   Genes: KDHFCO_12640

10. 4-Aminobutyraldehyde:NAD+ oxidoreductase, EC 1.2.1.3, 1.1.1.70
   H2O + NADP + 4-Aminobutanal -> 2 H+ + NADPH + GABA  (cytosol)
   Genes: KDHFCO_12640

11. Retinol:NAD+ oxidoreductase, EC 1.1.1.1
   NAD + Retinol <-> H+ + NADH + Retinal  (cytosol)
   Genes: KDHFCO_00495 or KDHFCO_04990 or KDHFCO_12640

12. Propane-1,3-diol:NAD+ 1-oxidoreductase, EC 1.1.1.1
   H+ + NADH + Propanal <-> NAD + Optal  (cytosol)
   Genes: KDHFCO_04990 or KDHFCO_12640

13. 4-aminobutanal:NAD+ 1-oxidoreductase, EC 1.2.1.3, 1.1.1.70
   H2O + NAD + 4-Aminobutanal -> 2 H+ + NADH + GABA  (cytosol)
   Genes: KDHFCO_12640

14. Phenylethylalcohol:NAD+ oxidoreductase, EC 1.1.1.1
   NAD + 2-phenylethanol <-> H+ + NADH + alpha-Tolualdehyde  (cytosol)
   Genes: KDHFCO_04990 or KDHFCO_12640

15. Indole-3-acetaldehyde:NAD+ oxidoreductase, EC 1.2.1.3, 1.1.1.70
   H2O + NAD + Indoleacetaldehyde <-> 2 H+ + NADH + Indoleacetate  (cytosol)
   Genes: KDHFCO_12640

16. 2-Propyn-1-al:NAD+ oxidoreductase, EC 1.2.1.3, 1.1.1.70
   H2O + NAD + 2-Propyn-1-al <-> 2 H+ + NADH + Propynoate  (cytosol)
   Genes: KDHFCO_12640

17. D-Glucuronolactone:NAD+ oxidoreductase, EC 1.2.1.3, 1.1.1.70
   2 H2O + NAD + Glucurone -> 3 H+ + NADH + D-Glucarate  (cytosol)
   Genes: KDHFCO_12640

18. 4-Trimethylammoniobutanal:NAD+ 1-oxidoreductase, EC 1.2.1.3, 1.1.1.70
   H2O + NAD + 4-Trimethylammoniobutanal <-> 2 H+ + NADH + gamma-butyrobetaine  (cytosol)
   Genes: KDHFCO_12640

19. 3,4-Dihydroxyphenylacetaldehyde:NAD+ oxidoreductase, EC 1.2.1.3, 1.1.1.70
   H2O + NAD + Protocatechuatealdehyde <-> 2 H+ + NADH + Homoprotocatechuate  (cytosol)
   Genes: KDHFCO_12640

20. (S)-Methylmalonate semialdehyde:NAD+ oxidoreductase, EC 1.2.1.3, 1.1.1.70
   H2O + NAD + 3-Oxo-2-methylpropanoate <-> 2 H+ + NADH + Methylmalonate  (cytosol)
   Genes: KDHFCO_12640

21. Imidazole acetaldehyde:NAD+ oxidoreductase, EC 1.2.1.3, 1.1.1.70
   H2O + NAD + Imidazole acetaldehyde <-> 2 H+ + NADH + 4-Imidazoleacetate  (cytosol)
   Genes: KDHFCO_12640

22. 4-Hydroxyphenylethanol:NAD+ oxidoreductase, EC 1.1.1.1
   NAD + Tyrosol <-> H+ + NADH + 4-Hydroxyphenylacetaldehyde  (cytosol)
   Genes: KDHFCO_04990 or KDHFCO_12640

23. rxn03282, EC 1.1.1.1
   NAD + 5beta-Cholestane-3alpha,7alpha,26-triol <-> H+ + NADH + 3alpha,7alpha-Dihydroxy-5beta-cholestan-26-al  (cytosol)
   Genes: KDHFCO_04990 or KDHFCO_12640

24. 3alpha,7alpha-Dihydroxy-5beta-cholestan-26-al:NAD+ oxidoreductase, EC 1.2.1.3, 1.1.1.70
   H2O + NAD + 3alpha,7alpha-Dihydroxy-5beta-cholestan-26-al <-> 2 H+ + NADH + 3alpha,7alpha-Dihydroxy-5beta-cholestanate  (cytosol)
   Genes: KDHFCO_12640

25. 3,4-Dihydroxyphenylethyleneglycol:NAD+ oxidoreductase, EC 1.1.1.1
   NAD + 3,4-Dihydroxyphenylethyleneglycol <-> H+ + NADH + 3,4-Dihydroxymandelaldehyde  (cytosol)
   Genes: KDHFCO_04990 or KDHFCO_12640

26. 3,4-Dihydroxymandelaldehyde:NAD+ oxidoreductase, EC 1.2.1.3, 1.1.1.70
   H2O + NAD + 3,4-Dihydroxymandelaldehyde <-> 2 H+ + NADH + Dihydroxymandelic acid  (cytosol)
   Genes: KDHFCO_12640

27. 3-Methoxy-4-hydroxyphenylglycolaldehyde:NAD+ oxidoreductase, EC 1.2.1.3, 1.1.1.70
   H2O + NAD + 3-Methoxy-4-hydroxyphenylglycolaldehyde <-> 2 H+ + NADH + Vanillylmandelic acid  (cytosol)
   Genes: KDHFCO_12640

28. 5-Hydroxyindoleacetaldehyde:NAD+ oxidoreductase, EC 1.2.1.3, 1.1.1.70
   H2O + NAD + 5-Hydroxyindoleacetaldehyde <-> 2 H+ + NADH + 5-Hydroxyindoleacetate  (cytosol)
   Genes: KDHFCO_12640

29. N4-Acetylaminobutanal:NAD+ oxidoreductase, EC 1.2.1.3, 1.1.1.70
   H2O + NAD + N4-Acetylaminobutanal <-> 2 H+ + NADH + 4-Acetamidobutanoate  (cytosol)
   Genes: KDHFCO_12640

30. Chloroacetaldehyde:NAD+ oxidoreductase, EC 1.2.1.3, 1.1.1.70
   H2O + NAD + 2-Chloroethanal <-> 2 H+ + NADH + Chloroacetic acid  (cytosol)
   Genes: KDHFCO_12640

31. 3-Methylbutanol:NAD(P) oxidoreductase, EC 1.1.1.1
   NAD + Isoamyl alcohol <-> H+ + NADH + 3-Methylbutanal  (cytosol)
   Genes: KDHFCO_04990 or KDHFCO_12640

32. Aldehyde:NAD+ oxidoreductase, EC 1.2.1.3, 1.1.1.70
   H2O + NAD + Perillaldehyde <-> 2 H+ + NADH + Perillic acid  (cytosol)
   Genes: KDHFCO_12640

33. 1-hydroxymethylnaphthalene:NAD+ oxidoreductase, EC 1.1.1.1
   NAD + 1-Naphthalenemethanol <-> H+ + NADH + 1-Naphthaldehyde  (cytosol)
   Genes: KDHFCO_04990 or KDHFCO_12640

34. (2-naphthyl)methanol:NAD+ oxidoreductase, EC 1.1.1.1
   NAD + (2-Naphthyl)methanol <-> H+ + NADH + 2-Naphthaldehyde  (cytosol)
   Genes: KDHFCO_04990 or KDHFCO_12640

35. Trichloroethanol:NAD+ oxidoreductase, EC 1.1.1.1
   H+ + NADH + Chloral hydrate -> H2O + NAD + Trichloroethanol  (cytosol)
   Genes: KDHFCO_04990 or KDHFCO_12640

36. 1-octanal dehydrogenase (NAD+), EC 1.2.1.3, 1.1.1.70
   H2O + NAD + octanal <-> 2 H+ + NADH + octanoate  (cytosol)
   Genes: KDHFCO_12640

37. fatty aldehyde dehydrogenase, EC 1.2.1.3, 1.1.1.70
   H2O + NAD + 1-Octanal <-> 2 H+ + NADH + octanoate  (cytosol)
   Genes: KDHFCO_12640

38. alcophosphamide:NAD+ oxidoreductase, EC 1.1.1.1
   H+ + NADH + Aldophosphamide <-> NAD + Alcophosphamide  (cytosol)
   Genes: KDHFCO_04990 or KDHFCO_12640

39. 2-phenyl-1,3-propanediol monocarbamate:NAD+ oxidoreductase, EC 1.1.1.1
   NAD + 2-Phenyl-1,3-propanediol monocarbamate <-> H+ + NADH + 3-Carbamoyl-2-phenylpropionaldehyde  (cytosol)
   Genes: KDHFCO_04990 or KDHFCO_12640

40. 4-hydroxy-5-phenyltetrahydro-1,3-oxazin-2-one:NAD+ oxidoreductase, EC 1.1.1.1
   NAD + 4-Hydroxy-5-phenyltetrahydro-1,3-oxazin-2-one <-> H+ + NADH + 5-Phenyl-1,3-oxazinane-2,4-dione  (cytosol)
   Genes: KDHFCO_04990 or KDHFCO_12640

41. trans-3-Chloro-2-propene-1-ol:NAD+ oxidoreductase, EC 1.1.1.1
   NAD + trans-3-Chloro-2-propene-1-ol <-> H+ + NADH + 3-Chloroallyl aldehyde  (cytosol)
   Genes: KDHFCO_04990 or KDHFCO_12640

42. cis-3-Chloro-2-propene-1-ol:NAD+ oxidoreductase, EC 1.1.1.1
   NAD + cis-3-Chloro-2-propene-1-ol <-> H+ + NADH + cis-3-Chloroallyl aldehyde  (cytosol)
   Genes: KDHFCO_04990 or KDHFCO_12640

43. 3-Butyn-1-al:NAD+ oxidoreductase, EC 1.2.1.3, 1.1.1.70
   H2O + NAD + 3-Butyn-1-al <-> 2 H+ + NADH + 3-Butynoate  (cytosol)
   Genes: KDHFCO_12640

44. ALDEHYDE DEHYDROGENASE, EC 1.2.1.3, 1.1.1.70
   H2O + NAD + 2-Oxopropanal -> 2 H+ + Pyruvate + NADH  (cytosol)
   Genes: KDHFCO_12640

Subsystem: ethanol degradation II